Pathway: beta-Alanine metabolism - Pseudomonas sp. NS1(2017)
KEGG pathway psns00410
Organism: Pseudomonas sp. NS1(2017) (Prokaryotes > Bacteria > other Gammaproteobacteria > Pseudomonas)
Derived from the reference map by orthology, which does not show that the pathway is active here.
Only part of this genome's gene assignments is listed here.
Class: Metabolism > Metabolism of other amino acids

## Pyrimidine degradation, uracil => beta-alanine, thymine => 3-aminoisobutanoate (module M00046, complete in this genome)
Step 1: Uracil <=> 5,6-Dihydrouracil. 5,6-Dihydrouracil + NAD+ <=> Uracil + NADH + H+ (R00977, EC 1.3.1.1). Catalysed by dihydropyrimidine dehydrogenase (NAD+) subunit PreT: CI807_26090; dihydropyrimidine dehydrogenase (NAD+) subunit PreA: CI807_26095.
Step 2: 5,6-Dihydrouracil <=> 3-Ureidopropionate. 5,6-Dihydrouracil + H2O <=> 3-Ureidopropionate (R02269, EC 3.5.2.2). Catalysed by dihydropyrimidinase: hydA (CI807_26080).
Step 3: 3-Ureidopropionate <=> beta-Alanine. 3-Ureidopropionate + H2O <=> beta-Alanine + CO2 + Ammonia (R00905, EC 3.5.1.6). Catalysed by beta-ureidopropionase / N-carbamoyl-L-amino-acid hydrolase: CI807_14280, CI807_18770, CI807_26070, CI807_26235.
Step 4: New starting compound: Thymine => (R)-5,6-Dihydrothymine. (R)-5,6-Dihydrothymine + NAD+ <=> Thymine + NADH + H+ (R11026, EC 1.3.1.1). Catalysed by dihydropyrimidine dehydrogenase (NAD+) subunit PreT: CI807_26090; dihydropyrimidine dehydrogenase (NAD+) subunit PreA: CI807_26095.
Step 5: (R)-5,6-Dihydrothymine => (R)-3-Ureidoisobutyrate. (R)-5,6-Dihydrothymine + H2O <=> (R)-3-Ureidoisobutyrate (R03055, EC 3.5.2.2). Catalysed by dihydropyrimidinase: hydA.
Step 6: (R)-3-Ureidoisobutyrate => (R)-3-Amino-2-methylpropanoate. (R)-3-Ureidoisobutyrate + H2O <=> (R)-3-Amino-2-methylpropanoate + CO2 + Ammonia (R04666, EC 3.5.1.6). Catalysed by beta-ureidopropionase / N-carbamoyl-L-amino-acid hydrolase: CI807_14280, CI807_18770, CI807_26070, CI807_26235.

## Further reactions
- Propanoyl-CoA <=> Propenoyl-CoA. Electron-transferring flavoprotein + Propanoyl-CoA <=> Reduced electron-transferring flavoprotein + Propenoyl-CoA (R04432, EC 1.3.8.1). Catalysed by butyryl-CoA dehydrogenase: CI807_22545.
- Propanoyl-CoA <=> Propenoyl-CoA. Propanoyl-CoA + Oxygen <=> Propenoyl-CoA + Hydrogen peroxide (R12356, EC 1.3.3.6). Catalysed by acyl-CoA oxidase: CI807_03770.
- Propenoyl-CoA <=> 3-Hydroxypropionyl-CoA. 3-Hydroxypropionyl-CoA <=> Propenoyl-CoA + H2O (R03045, EC 4.2.1.17). Catalysed by enoyl-CoA hydratase: CI807_22540, CI807_27595; 3-hydroxyacyl-CoA dehydrogenase / enoyl-CoA hydratase / 3-hydroxybutyryl-CoA epimerase: CI807_29515; 3-hydroxyacyl-CoA dehydrogenase / enoyl-CoA hydratase / 3-hydroxybutyryl-CoA epimerase / enoyl-CoA isomerase: fadB (CI807_14630).
- 3-Oxopropanoate => Acetyl-CoA. 3-Oxopropanoate + CoA + NAD+ <=> Acetyl-CoA + CO2 + NADH + H+ (R00705, EC 1.2.1.18, 1.2.1.27). Catalysed by malonate-semialdehyde dehydrogenase (acetylating) / methylmalonate-semialdehyde dehydrogenase: mmsA (CI807_01010), mmsA (CI807_10095), mmsA (CI807_25240).
- 3-Oxopropanoate => Acetyl-CoA. 3-Oxopropanoate + CoA + NADP+ <=> Acetyl-CoA + CO2 + NADPH + H+ (R00706, EC 1.2.1.18). Catalysed by malonate-semialdehyde dehydrogenase (acetylating) / methylmalonate-semialdehyde dehydrogenase: mmsA.
- 3-Oxopropanoate <=> beta-Alanine. L-Alanine + 3-Oxopropanoate <=> Pyruvate + beta-Alanine (R00907, EC 2.6.1.18). Catalysed by beta-alanine--pyruvate transaminase: CI807_10090.
- beta-Alanine <=> 3-Oxopropanoate. beta-Alanine + 2-Oxoglutarate <=> 3-Oxopropanoate + L-Glutamate (R00908, EC 2.6.1.19). Catalysed by 4-aminobutyrate aminotransferase / (S)-3-amino-2-methylpropionate transaminase / 5-aminovalerate transaminase: CI807_12595, gabT (CI807_18570).
- beta-Alanine => Pantothenate. ATP + (R)-Pantoate + beta-Alanine <=> AMP + Diphosphate + Pantothenate (R02473, EC 6.3.2.1). Catalysed by pantoate--beta-alanine ligase: CI807_01775.
- Spermidine => 1,3-Diaminopropane + 4-Aminobutyraldehyde. Spermidine + Oxygen + H2O <=> 1,3-Diaminopropane + 4-Aminobutyraldehyde + Hydrogen peroxide (R01914, EC 1.5.99.6). Catalysed by spermidine dehydrogenase: CI807_12925.
- 4-Aminobutyraldehyde => 4-Aminobutanoate. 4-Aminobutyraldehyde + NAD+ + H2O <=> 4-Aminobutanoate + NADH + H+ (R02549, EC 1.2.1.19). Catalysed by aminobutyraldehyde dehydrogenase: CI807_12930, CI807_12955.

## Modules complete in this genome
- Pyrimidine degradation, uracil => beta-alanine, thymine => 3-aminoisobutanoate (M00046)
